A KEGG organism pathway
Organism: Bartonella henselae BM1374163 (Prokaryotes > Bacteria > Alphaproteobacteria > Bartonella)
Projected from a reference pathway through KEGG orthologs, so not all of it need apply to this organism.
Only part of this genome's gene assignments is listed here.

Genes:
- PRJBM_00657: 2-dehydro-3-deoxyphosphoheptonatealdolase [K01626; EC 2.5.1.54]
- livG (PRJBM_00810): branched-chain amino acid transport system ATP-binding protein [K01995]
- livF (PRJBM_00809): branched-chain amino acid transport system ATP-binding protein [K01996]
- livH (PRJBM_00812): branched-chain amino acid transport system permease protein [K01997]
- livM (PRJBM_00811): branched-chain amino acid transport system permease protein [K01998]
- livJ (PRJBM_00813): branched-chain amino acid transport system substrate-binding protein [K01999]
- dppD_2 (PRJBM_01177): peptide/nickel transport system ATP-binding protein [K02031]
- dppF (PRJBM_01176): peptide/nickel transport system ATP-binding protein [K02032]
- dppB_2 (PRJBM_01179): peptide/nickel transport system permease protein [K02033]
- dppC_2 (PRJBM_01178): peptide/nickel transport system permease protein [K02034]
- PRJBM_01181: peptide ABC transporter substrate-binding protein [K02035]
- secA (PRJBM_00210): preprotein translocase subunit SecA [K03070; EC 7.4.2.8]
- secB (PRJBM_00103): preprotein translocase subunit SecB [K03071]
- secE (PRJBM_00616): preprotein translocase subunit SecE [K03073]
- secG (PRJBM_00579): preprotein translocase subunit SecG [K03075]
- secY (PRJBM_00999): preprotein translocase subunit SecY [K03076]
- ffh (PRJBM_01588): signal recognition particle subunit SRP54 [K03106; EC 3.6.5.4]
- ftsY (PRJBM_01649): fused signal recognition particle receptor [K03110]
- yidC (PRJBM_01202): YidC/Oxa1 family membrane protein insertase [K03217]
- hfq (PRJBM_00738): host factor-I protein [K03666]
- zur (PRJBM_01230): Fur family transcriptional regulator, zinc uptake regulator [K09823]
- ribD (PRJBM_00745): diaminohydroxyphosphoribosylaminopyrimidine deaminase / 5-amino-6-(5-phosphoribosylamino)uracil reductase [K11752; EC 3.5.4.26, 1.1.1.193]
- secD (PRJBM_01046): SecD/SecF fusion protein [K12257]

This pathway is Quorum sensing - Bartonella henselae BM1374163.
KEGG pathway bhn02024
Class: Cellular Processes > Cellular community - prokaryotes
